One subsystem of AGORA2 Bacillus atrophaeus C89, a genome-scale metabolic model of Bacillus atrophaeus C89, version 2.01: 9 reactions and 21 genes.

1. 3-Hydroxyisobutyryl-Coenzyme A Hydrolase, EC 3.1.2.4
   3-hydroxypropanoyl-CoA(4-) + H2O -> 3-hydroxypropionate + CoA + H+  (cytosol)
   Genes: UY9_RS12935 or UY9_RS12940 or WP_003327702.1

2. Aminobutyraldehyde Dehydrogenase, EC 1.2.1.-, 1.2.1.19, 1.2.1.3
   4-Aminobutanal + H2O + NAD+ -> 4-Aminobutanoate + 2 H+ + NADH  (cytosol)
   Genes: (UY9_RS16550 or WP_003327962.1 or WP_003326441.1 or UY9_RS06420 or WP_003326192.1 or UY9_RS04805 or UY9_RS07440 or WP_003328354.1) or (UY9_RS19275 or WP_003328886.1)

3. 4-Aminobutyraldehyde:nad[c]+ oxidoreductase, EC 1.2.1.3
   4-Aminobutanal + H2O + NADP+ <-> 4-Aminobutanoate + 2 H+ + NADPH  (cytosol)
   Genes: WP_003328354.1 or UY9_RS07440 or WP_003326192.1 or UY9_RS04805 or WP_003327962.1 or UY9_RS16550 or WP_003326441.1 or UY9_RS06420

4. Aspartate 1-Decarboxylase, EC 4.1.1.11, 4.1.1.15
   L-aspartate + H+ -> beta-alanine + CO2  (cytosol)
   Genes: 334727.3.860.peg

5. B-alanine-pyruvate aminotransferase, EC 2.6.1.18
   beta-alanine + Pyruvate <-> L-alanine + 3-oxopropanoate  (cytosol)
   Genes: WP_003327785.1

6. N-(D-1-carboxyethyl)-beta-alanine:NAD+ oxidoreductase(beta-alanine-forming)
   beta-Alanopine + H2O + NAD+ <-> beta-alanine + H+ + NADH + Pyruvate  (cytosol)
   Genes: UY9_RS04415 or WP_003325705.1

7. N-Acetyl-beta-alanine amidohydrolase
   H2O + N-Acetyl-beta-alanine <-> Acetate + beta-alanine  (cytosol)
   Genes: WP_003326767.1 or UY9_RS08865

8. beta-Alanyl-CoA cmmonia-lyase
   beta-Alanyl-CoA <-> H+ + Ammonium + acryloyl-CoA(4-)  (cytosol)
   Genes: WP_003325089.1 or UY9_RS00810

9. Beta-Aminopropion Aldehyde:NAD+ Oxidoreductase
   beta-Aminopropion aldehyde + H2O + NAD+ -> beta-alanine + 2 H+ + NADH  (cytosol)
   Genes: WP_003326441.1 or UY9_RS06420 or WP_003327962.1 or UY9_RS16550 or UY9_RS07440 or WP_003328354.1 or WP_003326192.1 or UY9_RS04805

Genes: UY9_RS12935, UY9_RS12940, WP_003327702.1, UY9_RS16550, WP_003327962.1, WP_003326441.1, UY9_RS06420, WP_003326192.1, UY9_RS04805, UY9_RS07440, WP_003328354.1, UY9_RS19275, WP_003328886.1, WP_003327785.1, 334727.3.860.peg, WP_003325089.1, UY9_RS00810, UY9_RS04415, WP_003325705.1, WP_003326767.1, UY9_RS08865

Subsystem: Beta-alanine metabolism